superpathway of chorismate metabolism in Lactiplantibacillus plantarum
Subsystem of Lactobacillus plantarum strain Kanjika2007 (Tjmoutinho/Lactobacillus), a genome-scale metabolic model of Lactiplantibacillus plantarum. It holds 3 reactions and 2 genes.
The model file names no subsystems; reactions are grouped by the subsystem or pathway that their identifiers have in BiGG, VMH, KEGG or MetaCyc, so a group may be only a fragment of its pathway.

reaction | equation | compartment | EC | gene rule | PMID
rxn00299_c: GTP 7,8-8,9-dihydrolase | H2O + GTP -> Formate + H+ + 7,8-Dihydroneopterin 3'-triphosphate | cytosol | 3.5.4.16 | 1590_._307_._peg_._2818 or 1590_._307_._peg_._1797 | -
rxn08333_c: 1,4-dihydroxy-2-naphthoate octaprenyltransferase | 1-4-Dihydroxy-2-naphthoate + Farnesylfarnesylgeraniol -> CO2 + PPi + 2-Demethylmenaquinol 8 | cytosol | 2.5.1.74 | - | -
rxn08130_c: S-adenosylmethione:2-demthylmenaquinole methyltransferase (menaquinone 8) | S-Adenosyl-L-methionine + 2-Demethylmenaquinol 8 -> S-Adenosyl-homocysteine + H+ + Menaquinol 8 | cytosol | 2.1.1.163 | - | -